2702.517 (emmamglass/bacterialvaginosis_interactions): Aminobenzoate degradation
Organism: Gardnerella vaginalis
3 reactions and 3 genes.
The model file names no subsystems; reactions are grouped by the subsystem or pathway that their identifiers have in BiGG, VMH, KEGG or MetaCyc, so a group may be only a fragment of its pathway.
Gene identifiers with a prefix, such as lagg:B0E33_10030, appear to be sequence matches in KEGG and can belong to other species.

1. Acylamide aminohydrolase (rxn03869_c), EC 3.5.1.4
   Benzamide + H2O → Benzoate + NH3  (cytosol)
   Genes: lagg:B0E33_10030 or vei:Veis_0353

2. nitrosobenzene:NADP+ oxidoreductase (rxn31962_c), EC 1.7.1.-
   Nitrobenzol + NADPH + H+ ⇌ Nitrosobenzene + H2O + NADP  (cytosol)
   Genes: ag:AAK26512

3. hydroxylaminobenzene:NADP+ oxidoreductase (rxn32220_c), EC 1.7.1.-
   NADPH + H+ + Nitrosobenzene ⇌ N-Hydroxyarylamine + NADP  (cytosol)
   Genes: ag:AAK26512

Genes: lagg:B0E33_10030, vei:Veis_0353, ag:AAK26512